Amino sugar and nucleotide sugar metabolism in Paenibacillus bovis
Subsystem of KBase model GCF_001421015.2, a genome-scale metabolic model of Paenibacillus bovis. It holds 13 reactions and 15 genes.
The model file names no subsystems; reactions are grouped by the subsystem or pathway that their identifiers have in BiGG, VMH, KEGG or MetaCyc, so a group may be only a fragment of its pathway.

1. N-Acetyl-D-glucosamine-6-phosphate amidohydrolase, EC 3.5.1.25
   H2O + N-Acetyl-D-glucosamine 6-phosphate ⇌ Acetate + D-Glucosamine phosphate  (cytosol)
   Genes: AR543_RS20440

2. D-glucosamine-6-phosphate aminohydrolase (ketol isomerizing), EC 3.5.99.6
   H2O + D-Glucosamine phosphate → NH3 + D-fructose-6-phosphate  (cytosol)
   Genes: AR543_RS20435

3. D-Glucosamine 1-phosphate 1,6-phosphomutase, EC 5.4.2.10
   D-Glucosamine1-phosphate ⇌ D-Glucosamine phosphate  (cytosol)
   Genes: AR543_RS21840

4. N-Acetyl-D-glucosamine 6-phosphate 2-epimerase, EC 5.1.3.9
   N-Acetyl-D-glucosamine 6-phosphate ⇌ N-Acetylmannosamine 6-phosphate  (cytosol)
   Genes: AR543_RS05860

5. UDP-N-acetylmuramate:NADP+ oxidoreductase, EC 1.1.1.158, 1.3.1.98
   NADP + UDP-MurNAc ⇌ NADPH + H+ + UDP-N-acetylglucosamine enolpyruvate  (cytosol)
   Genes: AR543_RS13315

6. Phosphoenolpyruvate:UDP-N-acetyl-D-glucosamine 1-carboxyvinyl-transferase, EC 2.5.1.7
   UDP-N-acetylglucosamine + Phosphoenolpyruvate ⇌ Phosphate + UDP-N-acetylglucosamine enolpyruvate  (cytosol)
   Genes: AR543_RS22815 and AR543_RS03380

7. chitobiose N-acetylglucosaminohydrolase, EC 3.2.1.52
   H2O + Chitobiose → 2 N-Acetyl-D-glucosamine  (cytosol)
   Genes: AR543_RS17165

8. N-acetyl-D-glucosamine 2-epimerase, EC 2.7.1.59, 5.1.3.8
   N-Acetyl-D-glucosamine ⇌ N-Acetyl-D-mannosamine  (cytosol)
   Genes: AR543_RS12275

9. Acetyl-CoA:D-glucosamine-1-phosphate N-acetyltransferase, EC 2.3.1.157
   Acetyl-CoA + D-Glucosamine1-phosphate → CoA + H+ + N-Acetyl-D-glucosamine1-phosphate  (cytosol)
   Genes: AR543_RS03055

10. UTP:N-acetyl-alpha-D-glucosamine-1-phosphate uridylyltransferase, EC 2.7.7.23
   UTP + N-Acetyl-D-glucosamine1-phosphate ⇌ PPi + UDP-N-acetylglucosamine  (cytosol)
   Genes: AR543_RS03055

11. UDP-N-acetyl-D-glucosamine 2-epimerase, EC 3.2.1.183, 5.1.3.14
   H2O + UDP-N-acetylglucosamine → UDP + N-Acetyl-D-mannosamine  (cytosol)
   Genes: AR543_RS22875

12. UDP-N-acetyl-D-glucosamine 4-epimerase, EC 5.1.3.2, 5.1.3.7
   UDP-N-acetylglucosamine ⇌ UDP-N-acetyl-D-galactosamine  (cytosol)
   Genes: AR543_RS17595 and AR543_RS19655 and AR543_RS01980 and AR543_RS04330

13. UDP-N-acetyl-D-glucosamine 2-epimerase, EC 5.1.3.14
   UDP-N-acetylglucosamine ⇌ UDP-N-acetyl-D-mannosamine  (cytosol)
   Genes: AR543_RS22875

Genes: AR543_RS22875, AR543_RS17595, AR543_RS19655, AR543_RS01980, AR543_RS04330, AR543_RS20440, AR543_RS20435, AR543_RS05860, AR543_RS13315, AR543_RS22815, AR543_RS03380, AR543_RS17165, AR543_RS03055, AR543_RS12275, AR543_RS21840